One subsystem of 1414851.3 (emmamglass/ProbioticsAndWomensHealth), a genome-scale metabolic model of Pelistega indica: 7 reactions and 8 genes.
The model file names no subsystems; reactions are grouped by the subsystem or pathway that their identifiers have in BiGG, VMH, KEGG or MetaCyc, so a group may be only a fragment of its pathway.
Gene identifiers with a prefix, such as achr:C2U31_11105, appear to be sequence matches in KEGG and can belong to other species.

reaction | equation | compartment | EC | gene rule | PMID
ATP:propanoate phosphotransferase | Propionate + ATP <=> Propionyl phosphate + ADP | cytosol | 2.7.2.1, 2.7.2.15 | achr:C2U31_11105 | -
ATP:propanoate adenyltransferase | ATP + Propionate => Propionyladenylate + PPi | cytosol | 6.2.1.1, 6.2.1.17 | lhk:LHK_01225 or aka:TKWG_15850 or ifl:C1H71_11630 | -
Propionyladenylate:Coa Propionyltransferase | CoA + Propionyladenylate <=> AMP + H+ + Propionyl-CoA | cytosol | 6.2.1.1, 6.2.1.17 | lhk:LHK_01225 or aka:TKWG_15850 or ifl:C1H71_11630 | -
Propanoyl-Coa:Oxaloacetate C-Propanoyltransferase | H2O + Oxaloacetate + Propionyl-CoA => 2-Methylcitrate + CoA + H+ | cytosol | 2.3.3.5, 4.1.3.31 | aka:TKWG_16615 | -
Propanoate:CoA ligase (ADP-forming) | Propionate + ATP + CoA <=> ADP + Phosphate + Propionyl-CoA | cytosol | 6.2.1.13 | tsi:TSIB_0147 | -
2-Methylisocitrate Dehydratase | cis-2-Methylaconitate + H2O <=> Methylisocitrate | cytosol | 4.2.1.99 | cti:RALTA_B0366 | -
(2S,3R)-3-Hydroxybutane-1,2,3-tricarboxylate pyruvate-lyase | Methylisocitrate <=> Pyruvate + Succinate | cytosol | 4.1.3.30 | btrm:SAMEA390648702640 | -

Genes: achr:C2U31_11105, lhk:LHK_01225, aka:TKWG_15850, ifl:C1H71_11630, btrm:SAMEA390648702640, aka:TKWG_16615, cti:RALTA_B0366, tsi:TSIB_0147

Subsystem: Propanoate metabolism